SRR9220197.asm1 (Gibbons-Lab/2021_microbiome_course_data): ATP-driven transport
Organism: an organism or community that the file does not name
12 reactions and 16 genes.
The model file names no subsystems; reactions are grouped by the subsystem or pathway that their identifiers have in BiGG, VMH, KEGG or MetaCyc, so a group may be only a fragment of its pathway.

1. L-arginine transport via ABC system (ARGabc), EC 3.6.3.21
   L-Arginine [extracellular space] + ATP [cytosol] + H2O [cytosol] → ADP [cytosol] + L-Arginine [cytosol] + H+ [cytosol] + Phosphate [cytosol]
   Genes: k141_19_2 or k141_19_3 or k141_21_221 or k141_21_442 or k141_21_443 or (k141_21_442 and k141_21_443) or (k141_21_440 and k141_21_442 and k141_21_443)

2. L-asparagine transport via ABC system (ASNabc)
   L-Asparagine [extracellular space] + ATP [cytosol] + H2O [cytosol] → ADP [cytosol] + L-Asparagine [cytosol] + H+ [cytosol] + Phosphate [cytosol]
   Genes: k141_19_2 or k141_19_3 or k141_21_221 or k141_21_442 or k141_21_443

3. Glycine transport via ABC system (GLYabc)
   ATP [cytosol] + Glycine [extracellular space] + H2O [cytosol] → ADP [cytosol] + Glycine [cytosol] + H+ [cytosol] + Phosphate [cytosol]
   Genes: k141_19_2 or k141_19_3 or k141_21_221 or k141_21_442 or k141_21_443

4. L-lysine transport via ABC system (LYSabc), EC 3.6.3.21
   ATP [cytosol] + H2O [cytosol] + L-Lysine [extracellular space] → ADP [cytosol] + H+ [cytosol] + L-Lysine [cytosol] + Phosphate [cytosol]
   Genes: k141_19_2 or k141_19_3 or k141_21_221 or k141_21_442 or k141_21_443 or k141_21_535

5. NAabc
   ATP [cytosol] + H2O [cytosol] + Sodium [extracellular space] → ADP [cytosol] + H+ [cytosol] + Sodium [cytosol] + Phosphate [cytosol]
   Genes: k141_49_74 or k141_49_81

6. NO3abc
   ATP [cytosol] + H2O [cytosol] + Nitrate [extracellular space] → ADP [cytosol] + H+ [cytosol] + Nitrate [cytosol] + Phosphate [cytosol]
   Genes: k141_49_190

7. PHEabc
   ATP [cytosol] + H2O [cytosol] + L-Phenylalanine [extracellular space] → ADP [cytosol] + H+ [cytosol] + L-Phenylalanine [cytosol] + Phosphate [cytosol]
   Genes: k141_19_2 or k141_19_3 or k141_21_221 or k141_21_442 or k141_21_443

8. Raffinose transport via ABC system (import) (RAFFabc)
   ATP [cytosol] + H2O [cytosol] + Raffinose [extracellular space] → ADP [cytosol] + H+ [cytosol] + Phosphate [cytosol] + Raffinose [cytosol]
   Genes: k141_60_20 and k141_60_21

9. L-serine transport via ABC system (SERabc)
   ATP [cytosol] + H2O [cytosol] + L-Serine [extracellular space] → ADP [cytosol] + H+ [cytosol] + Phosphate [cytosol] + L-Serine [cytosol]
   Genes: k141_19_2 or k141_19_3 or k141_21_221 or k141_21_442 or k141_21_443

10. L-threonine transport via ABC system (THRabc)
   ATP [cytosol] + H2O [cytosol] + L-Threonine [extracellular space] → ADP [cytosol] + H+ [cytosol] + Phosphate [cytosol] + L-Threonine [cytosol]
   Genes: k141_19_2 or k141_19_3 or k141_21_221 or k141_21_442 or k141_21_443 or (k141_64_20 and k141_64_21 and k141_64_22 and k141_64_23)

11. TRPabc
   ATP [cytosol] + H2O [cytosol] + L-Tryptophan [extracellular space] → ADP [cytosol] + H+ [cytosol] + Phosphate [cytosol] + L-Tryptophan [cytosol]
   Genes: k141_19_2 or k141_19_3 or k141_21_221 or k141_21_442 or k141_21_443

12. TYRabc
   ATP [cytosol] + H2O [cytosol] + L-Tyrosine [extracellular space] → ADP [cytosol] + H+ [cytosol] + Phosphate [cytosol] + L-Tyrosine [cytosol]
   Genes: k141_19_2 or k141_19_3 or k141_21_221 or k141_21_442 or k141_21_443

Genes: k141_19_2, k141_19_3, k141_21_221, k141_21_442, k141_21_443, k141_21_440, k141_21_535, k141_49_74, k141_49_81, k141_49_190, k141_60_20, k141_60_21, k141_64_20, k141_64_21, k141_64_22, k141_64_23